A KEGG organism pathway
Organism: Pseudomonas germanica (Prokaryotes > Bacteria > other Gammaproteobacteria > Pseudomonas)
Derived from the reference map by orthology, which does not show that the pathway is active here.
Only part of this genome's gene assignments is listed here.

[Reaction sequence 1]
(1) IMP => Xanthosine 5'-phosphate. IMP + NAD+ + H2O <=> Xanthosine 5'-phosphate + NADH + H+ (R01130, EC 1.1.1.205). Catalysed by IMP dehydrogenase: guaB (J0G10_25215).
(2) Xanthosine 5'-phosphate => GMP. ATP + Xanthosine 5'-phosphate + Ammonia <=> AMP + Diphosphate + GMP (R01230, EC 6.3.5.2). Catalysed by GMP synthase (glutamine-hydrolysing): guaA (J0G10_25210). Alternatively: ATP + Xanthosine 5'-phosphate + L-Glutamine + H2O <=> AMP + Diphosphate + GMP + L-Glutamate (R01231, EC 6.3.5.2). Catalysed by GMP synthase (glutamine-hydrolysing): guaA.
(3) GMP <=> GDP. ATP + GMP <=> ADP + GDP (R00332, EC 2.7.4.8). Catalysed by guanylate kinase: gmk (J0G10_00160).
(4) GDP <=> GTP. ATP + GDP <=> ADP + GTP (R00330, EC 2.7.4.6). Catalysed by nucleoside-diphosphate kinase: ndk (J0G10_25300).

[Reaction sequence 2]
(1) UMP <=> UDP. ATP + UMP <=> ADP + UDP (R00158, EC 2.7.4.22). Catalysed by uridylate kinase: pyrH (J0G10_06790).
(2) UDP <=> UTP. ATP + UDP <=> ADP + UTP (R00156, EC 2.7.4.6). Catalysed by nucleoside-diphosphate kinase: ndk.
(3) UTP => CTP. ATP + UTP + Ammonia <=> ADP + Orthophosphate + CTP (R00571, EC 6.3.4.2). Catalysed by CTP synthase: J0G10_06870. Alternatively: ATP + UTP + L-Glutamine + H2O <=> ADP + Orthophosphate + CTP + L-Glutamate (R00573, EC 6.3.4.2). Catalysed by CTP synthase: J0G10_06870.
(4) CTP <=> CDP. ATP + CDP <=> ADP + CTP (R00570, EC 2.7.4.6). Catalysed by nucleoside-diphosphate kinase: ndk.

[Reaction sequence 3 (genes listed for only part of it)]
(1) AMP => IMP. Reaction R00181.
(2) IMP => Inosine. IMP + H2O <=> Inosine + Orthophosphate (R01126, EC 3.1.3.5, 3.1.3.-). Catalysed by 5'/3'-nucleotidase: surE (J0G10_06920); GMP/IMP 5'-nucleotidase: yrfG (J0G10_02435).
(3) From the substrate of step 1: AMP => Adenosine. AMP + H2O <=> Adenosine + Orthophosphate (R00183, EC 3.1.3.5). Catalysed by 5'/3'-nucleotidase: surE.
(4) Adenosine => Inosine. Adenosine + H2O <=> Inosine + Ammonia (R01560, EC 3.5.4.4). Catalysed by purine-nucleoside/S-methyl-5'-thioadenosine phosphorylase / adenosine deaminase: pgeF (J0G10_26505).
(5) Inosine <=> Hypoxanthine. Inosine + Orthophosphate <=> Hypoxanthine + alpha-D-Ribose 1-phosphate (R01863, EC 2.4.2.1). Catalysed by purine-nucleoside/S-methyl-5'-thioadenosine phosphorylase / adenosine deaminase: pgeF; purine/pyrimidine-nucleoside phosphorylase: J0G10_21230.
(6) Hypoxanthine => Xanthine. Hypoxanthine + NAD+ + H2O <=> Xanthine + NADH + H+ (R01768, EC 1.17.1.4). Catalysed by xanthine dehydrogenase small subunit: xdhA (J0G10_10375); xanthine dehydrogenase large subunit: xdhB (J0G10_10370); xanthine dehydrogenase YagT iron-sulfur-binding subunit: paoA (J0G10_18475).
(7) Xanthine => Urate. Xanthine + NAD+ + H2O <=> Urate + NADH + H+ (R02103, EC 1.17.1.4). Catalysed by xanthine dehydrogenase small subunit: xdhA; xanthine dehydrogenase large subunit: xdhB; xanthine dehydrogenase YagT iron-sulfur-binding subunit: paoA.

[Reaction sequence 4 (genes listed for only part of it)]
(1) UDP <=> dUDP. Reaction R02018.
(2) dUDP <=> dUTP. ATP + dUDP <=> ADP + dUTP (R02331, EC 2.7.4.6). Catalysed by nucleoside-diphosphate kinase: ndk.
(3) dUTP => dUMP. dUTP + H2O <=> dUMP + Diphosphate (R02100, EC 3.6.1.23). Catalysed by dUTP diphosphatase: dut (J0G10_00115).
(4) dUMP => dTMP. Reaction R02101 or R06613.
(5) dTMP => dTDP. ATP + dTMP <=> ADP + dTDP (R02094, EC 2.7.4.9). Catalysed by dTMP kinase: J0G10_22195.
(6) dTDP <=> dTTP. ATP + dTDP <=> ADP + dTTP (R02093, EC 2.7.4.6). Catalysed by nucleoside-diphosphate kinase: ndk.

[Reaction sequence 5 (genes listed for only part of it)]
(1) IMP => N6-(1,2-Dicarboxyethyl)-AMP. Reaction R01135.
(2) N6-(1,2-Dicarboxyethyl)-AMP => AMP. N6-(1,2-Dicarboxyethyl)-AMP <=> Fumarate + AMP (R01083, EC 4.3.2.2). Catalysed by adenylosuccinate lyase: purB (J0G10_19185).
(3) AMP <=> ADP. ATP + AMP <=> 2 ADP (R00127, EC 2.7.4.3). Catalysed by adenylate kinase: adk (J0G10_06635).
(4) ADP <=> ATP. ATP + NDP <=> ADP + Nucleoside triphosphate (R00331, EC 2.7.4.6). Catalysed by nucleoside-diphosphate kinase: ndk.

[Reaction sequence 6]
(1) GMP => Guanosine. GMP + H2O <=> Guanosine + Orthophosphate (R01227, EC 3.1.3.5, 3.1.3.-). Catalysed by 5'/3'-nucleotidase: surE; GMP/IMP 5'-nucleotidase: yrfG.
(2) Guanosine <=> Guanine. Guanosine + Orthophosphate <=> Guanine + alpha-D-Ribose 1-phosphate (R02147, EC 2.4.2.1). Catalysed by purine-nucleoside/S-methyl-5'-thioadenosine phosphorylase / adenosine deaminase: pgeF; purine/pyrimidine-nucleoside phosphorylase: J0G10_21230.
(3) Guanine => Xanthine. Guanine + H2O <=> Xanthine + Ammonia (R01676, EC 3.5.4.3). Catalysed by guanine deaminase: guaD (J0G10_10360).
(4) Xanthine => Urate. Reaction R02103 (xdhA, xdhB, paoA), as in step 7 of reaction sequence 3.

[Reaction sequence 7 (genes listed for only part of it)]
(1) ADP => dADP. Reaction R02017.
(2) dADP <=> dATP. ATP + dADP <=> ADP + dATP (R01137, EC 2.7.4.6). Catalysed by nucleoside-diphosphate kinase: ndk.
(3) New starting compound: GDP => dGDP. Reaction R02019.
(4) dGDP <=> dGTP. ATP + dGDP <=> ADP + dGTP (R01857, EC 2.7.4.6). Catalysed by nucleoside-diphosphate kinase: ndk.
(5) New starting compound: CDP => dCDP. Reaction R02024.
(6) dCDP <=> dCTP. ATP + dCDP <=> ADP + dCTP (R02326, EC 2.7.4.6). Catalysed by nucleoside-diphosphate kinase: ndk.
(7) New starting compound: UDP <=> dUDP. Reaction R02018.
(8) dUDP <=> dUTP. Reaction R02331 (ndk), as in step 2 of reaction sequence 4.

[Further reactions]
* AMP => Adenine. AMP + H2O <=> Adenine + D-Ribose 5-phosphate (R00182, EC 3.2.2.4). Catalysed by AMP nucleosidase: amn (J0G10_27020).
* dGMP => Deoxyguanosine. dGMP + H2O <=> Deoxyguanosine + Orthophosphate (R01968, EC 3.1.3.5). Catalysed by 5'/3'-nucleotidase: surE.
* dGMP <=> dGDP. ATP + dGMP <=> ADP + dGDP (R02090, EC 2.7.4.8). Catalysed by guanylate kinase: gmk.
* Cytosine => Uracil. Cytosine + H2O <=> Uracil + Ammonia (R00974, EC 3.5.4.1). Catalysed by cytosine/creatinine deaminase: codA (J0G10_20160).
* Uracil => UMP. UMP + Diphosphate <=> Uracil + 5-Phospho-alpha-D-ribose 1-diphosphate (R00966, EC 2.4.2.9). Catalysed by uracil phosphoribosyltransferase: upp (J0G10_25900); pyrimidine operon attenuation protein / uracil phosphoribosyltransferase: pyrR (J0G10_28935).
* UMP => Uridine. UMP + H2O <=> Uridine + Orthophosphate (R00963, EC 3.1.3.5). Catalysed by 5'/3'-nucleotidase: surE.
* Uridine <=> Uracil. Uridine + Orthophosphate <=> Uracil + alpha-D-Ribose 1-phosphate (R01876, EC 2.4.2.2). Catalysed by purine/pyrimidine-nucleoside phosphorylase: J0G10_21230.
* CMP => Cytidine. CMP + H2O <=> Cytidine + Orthophosphate (R00511, EC 3.1.3.5). Catalysed by 5'/3'-nucleotidase: surE.
* CMP <=> CDP. ATP + CMP <=> ADP + CDP (R00512, EC 2.7.4.25). Catalysed by CMP/dCMP kinase: cmk (J0G10_21815).
* Cytidine <=> Cytosine. Cytidine + Orthophosphate <=> Cytosine + alpha-D-Ribose 1-phosphate (R02296, EC 2.4.2.2). Catalysed by purine/pyrimidine-nucleoside phosphorylase: J0G10_21230.
* dUMP => dUDP. ATP + dUMP <=> ADP + dUDP (R02098, EC 2.7.4.9). Catalysed by dTMP kinase: J0G10_22195.
* dUMP => Deoxyuridine. dUMP + H2O <=> Deoxyuridine + Orthophosphate (R02102, EC 3.1.3.5). Catalysed by 5'/3'-nucleotidase: surE.
* dCMP => Deoxycytidine. dCMP + H2O <=> Deoxycytidine + Orthophosphate (R01664, EC 3.1.3.5). Catalysed by 5'/3'-nucleotidase: surE.
* dCMP <=> dCDP. ATP + dCMP <=> ADP + dCDP (R01665, EC 2.7.4.25). Catalysed by CMP/dCMP kinase: cmk.
* dCTP => dUTP. dCTP + H2O <=> dUTP + Ammonia (R02325, EC 3.5.4.13). Catalysed by dCTP deaminase: J0G10_07345.
* dTMP => Thymidine. dTMP + H2O <=> Thymidine + Orthophosphate (R01569, EC 3.1.3.5). Catalysed by 5'/3'-nucleotidase: surE.
* Thymidine <=> Thymine. Thymidine + Orthophosphate <=> Thymine + 2-Deoxy-D-ribose 1-phosphate (R01570, EC 2.4.2.2). Catalysed by purine/pyrimidine-nucleoside phosphorylase: J0G10_21230.
* dTTP => dTMP. dTTP + H2O <=> dTMP + Diphosphate (R11323, EC 3.6.1.9, 3.6.1.-). Catalysed by nucleoside triphosphate diphosphatase: mazG (J0G10_23260); nucleoside triphosphate pyrophosphatase: maf (J0G10_05445).
* Adenosine <=> Adenine. Adenosine + Orthophosphate <=> Adenine + alpha-D-Ribose 1-phosphate (R01561, EC 2.4.2.1). Catalysed by purine-nucleoside/S-methyl-5'-thioadenosine phosphorylase / adenosine deaminase: pgeF; purine/pyrimidine-nucleoside phosphorylase: J0G10_21230.
* Xanthosine 5'-phosphate => Xanthosine. Xanthosine 5'-phosphate + H2O <=> Xanthosine + Orthophosphate (R02719, EC 3.1.3.5). Catalysed by 5'/3'-nucleotidase: surE.
* Xanthosine <=> Xanthine. Xanthosine + Orthophosphate <=> Xanthine + alpha-D-Ribose 1-phosphate (R02297, EC 2.4.2.1). Catalysed by purine/pyrimidine-nucleoside phosphorylase: J0G10_21230.
* ATP => AMP. ATP + H2O <=> AMP + Diphosphate (R00087, EC 3.6.1.9). Catalysed by nucleoside triphosphate diphosphatase: mazG.
* GTP => GMP. GTP + H2O <=> GMP + Diphosphate (R00426, EC 3.6.1.9). Catalysed by nucleoside triphosphate diphosphatase: mazG.
* UTP => UMP. UTP + H2O <=> UMP + Diphosphate (R00662, EC 3.6.1.9, 3.6.1.-). Catalysed by nucleoside triphosphate diphosphatase: mazG; nucleoside triphosphate pyrophosphatase: maf.
* CTP => CMP. CTP + H2O <=> CMP + Diphosphate (R00515, EC 3.6.1.9, 3.6.1.-). Catalysed by nucleoside triphosphate diphosphatase: mazG; nucleoside triphosphate pyrophosphatase: maf.
* XTP => Xanthosine 5'-phosphate. XTP + H2O <=> Xanthosine 5'-phosphate + Diphosphate (R02720, EC 3.6.1.66). Catalysed by XTP/dITP diphosphohydrolase: rdgB (J0G10_29000).
* dIDP <=> dITP. ATP + dIDP <=> ADP + dITP (R03530, EC 2.7.4.6). Catalysed by nucleoside-diphosphate kinase: ndk.
* dITP => 2'-Deoxyinosine 5'-phosphate. dITP + H2O <=> 2'-Deoxyinosine 5'-phosphate + Diphosphate (R03531, EC 3.6.1.66). Catalysed by XTP/dITP diphosphohydrolase: rdgB.
* 2'-Deoxyinosine 5'-phosphate => Deoxyinosine. 2'-Deoxyinosine 5'-phosphate + H2O <=> Deoxyinosine + Orthophosphate (R12958, EC 3.1.3.5). Catalysed by 5'/3'-nucleotidase: surE.
* IDP <=> ITP. ATP + IDP <=> ADP + ITP (R00722, EC 2.7.4.6). Catalysed by nucleoside-diphosphate kinase: ndk.
* dAMP <=> dADP. ATP + dAMP <=> ADP + dADP (R01547, EC 2.7.4.3). Catalysed by adenylate kinase: adk.
* dAMP => Deoxyadenosine. dAMP + H2O <=> Deoxyadenosine + Orthophosphate (R02088, EC 3.1.3.5). Catalysed by 5'/3'-nucleotidase: surE.

This pathway is Nucleotide metabolism - Pseudomonas germanica.
KEGG pathway pgf01232
Class: Pathway map

[Modules complete in this genome]
* Adenine ribonucleotide biosynthesis, IMP => ADP,ATP (M00049)
* Guanine ribonucleotide biosynthesis, IMP => GDP,GTP (M00050)
* Pyrimidine ribonucleotide biosynthesis, UMP => UDP/UTP,CDP/CTP (M00052)
* Pyrimidine deoxyribonucleotide biosynthesis, UDP => dTTP (M00938)
* Guanine ribonucleotide degradation, GMP => Urate (M00959)
* Adenine ribonucleotide degradation, AMP => Urate (M00958)
